Cardiolipin Biosynthesis CL(8:0/24:0/25:0/a-25:0) (SMP0288196)

Organism: Homo sapiens
Category: Metabolite Pathway / Metabolic

Summary:
Cardiolipin (CL) is an important component of the inner mitochondrial membrane where it constitutes about 20% of the total lipid composition. It is essential for the optimal function of numerous enzymes that are involved in mitochondrial energy metabolism (Wikipedia). Cardiolipin biosynthesis occurs mainly in the mitochondria, but there also exists an alternative synthesis route for CDP-diacylglycerol that takes place in the endoplasmic reticulum. This second route may supplement this pathway. All membrane-localized enzymes are coloured dark green in the image. First, dihydroxyacetone phosphate (or glycerone phosphate) from glycolysis is used by the cytosolic enzyme glycerol-3-phosphate dehydrogenase [NAD(+)] to synthesize sn-glycerol 3-phosphate. Second, the mitochondrial outer membrane enzyme glycerol-3-phosphate acyltransferase esterifies an acyl-group to the sn-1 position of sn-glycerol 3-phosphate to form 1-acyl-sn-glycerol 3-phosphate (lysophosphatidic acid or LPA). Third, the enzyme 1-acyl-sn-glycerol-3-phosphate acyltransferase converts LPA into phosphatidic acid (PA or 1,2-diacyl-sn-glycerol 3-phosphate) by esterifying an acyl-group to the sn-2 position of the glycerol backbone. PA is then transferred to the inner mitochondrial membrane to continue cardiolipin synthesis. Fourth, magnesium-dependent phosphatidate cytidylyltransferase catalyzes the conversion of PA into CDP-diacylglycerol. Fifth, CDP-diacylglycerol--glycerol-3-phosphate 3-phosphatidyltransferase synthesizes phosphatidylglycerophosphate (PGP). Sixth, phosphatidylglycerophosphatase and protein-tyrosine phosphatase dephosphorylates PGP to form phosphatidylglycerol (PG). Last, cardiolipin synthase catalyzes the synthesis of cardiolipin by transferring a phosphatidyl group from a second CDP-diacylglycerol to PG. It requires a divalent metal cation cofactor.

Reactions among these elements:
1. Dihydroxyacetone phosphate + NADH => Glycerol 3-phosphate + NAD; catalyst: Glycerol-3-phosphate dehydrogenase [NAD(+)], cytoplasmic (GPD1)
2. Octanoyl-CoA + Glycerol 3-phosphate => Coenzyme A + LysoPA(8:0/0:0); catalyst: Glycerol-3-phosphate acyltransferase (GPAM)

Proteins:
Glycerol-3-phosphate dehydrogenase [NAD(+)], cytoplasmic (GPD1, P21695); 1-Acyl-sn-glycerol-3-phosphate acyltransferase epsilon (AGPAT5, Q9NUQ2); Phosphatidate cytidylyltransferase 2 (CDS2, O95674); CDP-diacylglycerol--glycerol-3-phosphate 3-phosphatidyltransferase, mitochondrial (PGS1, Q32NB8); Phosphatidylglycerophosphatase and protein-tyrosine phosphatase 1 (PTPMT1, Q8WUK0); Cardiolipin synthase (CRLS1, Q9UJA2); Glycerol-3-phosphate acyltransferase

Genes in the diagram:
GPAM

Metabolites:
Coenzyme A; Cytidine monophosphate; Cytidine triphosphate; Dihydroxyacetone phosphate; Glycerol 3-phosphate; Hydrogen Ion; LysoPA(8:0/0:0); NAD; NADH; Octanoyl-CoA; PG(16:0/16:0); Phosphate; Pyrophosphate; Tetracosanoyl-CoA  ; Water

References:
PMID 16678169, PMID 21173190, PMID 22409430, PMID 16460752, PMID 24549054, PMID 7772607, PMID 14702039, PMID 17974005